transition_SBML (jmjung83/PetriNet_for_therapeuticTarget_of_muscleAtrophy): Reactions with no subsystem (part 8 of 11)
Organism: an organism or community that the file does not name
7283 reactions.

4631. T6931
   Entrez60 → P_Entrez60  (myocyte)

4632. T6932
   Entrez6256 → P_Entrez6256  (myocyte)

4633. T6933
   Entrez64410 → P_Entrez64410  (myocyte)

4634. T6934
   Entrez1408 → P_Entrez1408  (myocyte)

4635. T6935
   Entrez7019 → P_Entrez7019  (myocyte)

4636. T6936
   Entrez2792 → P_Entrez2792  (myocyte)

4637. T6937
   Entrez602 → P_Entrez602  (myocyte)

4638. T6938
   Entrez4194 → P_Entrez4194  (myocyte)

4639. T6939
   Entrez9126 → P_Entrez9126  (myocyte)

4640. T6941
   Entrez3784 → P_Entrez3784  (myocyte)

4641. T6942
   Entrez6331 → P_Entrez6331  (myocyte)

4642. T6944
   Entrez84254 → P_Entrez84254  (myocyte)

4643. T6946
   Entrez5837 → P_Entrez5837  (myocyte)

4644. T6947
   Entrez5293 → P_Entrez5293  (myocyte)

4645. T6948
   Entrez11216 → P_Entrez11216  (myocyte)

4646. T6949
   Entrez7855 → P_Entrez7855  (myocyte)

4647. T6951
   Entrez23244 → P_Entrez23244  (myocyte)

4648. T6952
   Entrez7855 → P_Entrez7855  (myocyte)

4649. T6953
   Entrez10848 → P_Entrez10848  (myocyte)

4650. T6954
   Entrez10856 → P_Entrez10856  (myocyte)

4651. T6955
   Entrez120793 → P_Entrez120793  (myocyte)

4652. T6957
   Entrez200576 → P_Entrez200576  (myocyte)

4653. T6958
   Entrez23244 → P_Entrez23244  (myocyte)

4654. T6959
   Entrez5296 → P_Entrez5296  (myocyte)

4655. T6960
   Entrez85366 → P_Entrez85366  (myocyte)

4656. T6961
   Entrez4090 → P_Entrez4090  (myocyte)

4657. T6962
   Entrez7332 → P_Entrez7332  (myocyte)

4658. T6963
   Entrez10657 → P_Entrez10657  (myocyte)

4659. T6964
   Entrez5607 → P_Entrez5607  (myocyte)

4660. T6966
   Entrez4194 → P_Entrez4194  (myocyte)

4661. T6967
   Entrez894 → P_Entrez894  (myocyte)

4662. T6968
   P_Entrez11184 → Entrez11184  (myocyte)

4663. T6969
   Entrez54386 → P_Entrez54386  (myocyte)

4664. T6970
   P_Entrez4905 → Entrez4905  (myocyte)

4665. T6971
   Entrez3385 → P_Entrez3385  (myocyte)

4666. T6972
   Entrez2077 → P_Entrez2077  (myocyte)

4667. T6973
   Entrez2017 → P_Entrez2017  (myocyte)

4668. T6975
   Entrez3845 → P_Entrez3845  (myocyte)

4669. T6976
   Entrez5296 → P_Entrez5296  (myocyte)

4670. T6978
   Entrez1233 → P_Entrez1233  (myocyte)

4671. T6980
   Entrez2786 → P_Entrez2786  (myocyte)

4672. T6981
   Entrez7766 → P_Entrez7766  (myocyte)

4673. T6982
   Entrez32 → P_Entrez32  (myocyte)

4674. T6983
   Entrez11037 → P_Entrez11037  (myocyte)

4675. T6985
   Entrez940 → P_Entrez940  (myocyte)

4676. T6990
   Entrez1407 → P_Entrez1407  (myocyte)

4677. T6991
   Entrez3978 → P_Entrez3978  (myocyte)

4678. T6992
   Entrez7249 → P_Entrez7249  (myocyte)

4679. T6993
   P_Entrez5584 → Entrez5584  (myocyte)

4680. T6994
   Entrez100132074 → P_Entrez100132074  (myocyte)

4681. T6995
   Entrez2737 → P_Entrez2737  (myocyte)

4682. T6996
   Entrez4108 → P_Entrez4108  (myocyte)

4683. T7005
   Entrez11211 → P_Entrez11211  (myocyte)

4684. T7008
   Entrez55796 → P_Entrez55796  (myocyte)

4685. T7009
   Entrez27254 → P_Entrez27254  (myocyte)

4686. T7011
   Entrez7852 → P_Entrez7852  (myocyte)

4687. T7013
   Entrez6117 → P_Entrez6117  (myocyte)

4688. T7016
   Entrez9322 → P_Entrez9322  (myocyte)

4689. T7017
   Entrez324 → P_Entrez324  (myocyte)

4690. T7018
   Entrez392391 → P_Entrez392391  (myocyte)

4691. T7019
   Entrez10848 → P_Entrez10848  (myocyte)

4692. T7021
   Entrez2017 → P_Entrez2017  (myocyte)

4693. T7022
   Entrez9815 → P_Entrez9815  (myocyte)

4694. T7023
   Entrez55616 → P_Entrez55616  (myocyte)

4695. T7026
   Entrez7791 → P_Entrez7791  (myocyte)

4696. T7028
   Entrez26528 → P_Entrez26528  (myocyte)

4697. T7030
   Entrez129401 → P_Entrez129401  (myocyte)

4698. T7031
   Entrez55970 → P_Entrez55970  (myocyte)

4699. T7032
   Entrez100132074 → P_Entrez100132074  (myocyte)

4700. T7033
   Entrez8517 → P_Entrez8517  (myocyte)

4701. T7034
   Entrez8323 → P_Entrez8323  (myocyte)

4702. T7035
   P_Entrez5584 → Entrez5584  (myocyte)

4703. T7036
   Entrez3280 → P_Entrez3280  (myocyte)

4704. T7037
   Entrez7791 → P_Entrez7791  (myocyte)

4705. T7038
   Entrez94235 → P_Entrez94235  (myocyte)

4706. T7041
   Entrez2535 → P_Entrez2535  (myocyte)

4707. T7043
   Entrez390326 → P_Entrez390326  (myocyte)

4708. T7044
   Entrez84254 → P_Entrez84254  (myocyte)

4709. T7045
   Entrez155 → P_Entrez155  (myocyte)

4710. T7047
   Entrez7442 → P_Entrez7442  (myocyte)

4711. T7050
   Entrez390649 → P_Entrez390649  (myocyte)

4712. T7055
   Entrez29904 → P_Entrez29904  (myocyte)

4713. T7057
   P_Entrez163688 → Entrez163688  (myocyte)

4714. T7059
   Entrez10524 → P_Entrez10524  (myocyte)

4715. T7060
   Entrez84335 → P_Entrez84335  (myocyte)

4716. T7062
   Entrez1788 → P_Entrez1788  (myocyte)

4717. T7064
   Entrez2308 → P_Entrez2308  (myocyte)

4718. T7065
   Entrez5321 → P_Entrez5321  (myocyte)

4719. T7066
   Entrez8323 → P_Entrez8323  (myocyte)

4720. T7067
   Entrez1234 → P_Entrez1234  (myocyte)

4721. T7070
   Entrez2790 → P_Entrez2790  (myocyte)

4722. T7072
   Entrez5528 → P_Entrez5528  (myocyte)

4723. T7074
   Entrez55869 → P_Entrez55869  (myocyte)

4724. T7075
   Entrez10287 → P_Entrez10287  (myocyte)

4725. T7077
   Entrez2309 → P_Entrez2309  (myocyte)

4726. T7078
   Entrez7791 → P_Entrez7791  (myocyte)

4727. T7081
   Entrez3577 → P_Entrez3577  (myocyte)

4728. T7084
   Entrez79109 → P_Entrez79109  (myocyte)

4729. T7086
   Entrez7428 → P_Entrez7428  (myocyte)

4730. T7088
   Entrez55796 → P_Entrez55796  (myocyte)

4731. T7089
   Entrez5613 → P_Entrez5613  (myocyte)

4732. T7091
   Entrez5000 → P_Entrez5000  (myocyte)

4733. T7092
   Entrez390162 → P_Entrez390162  (myocyte)

4734. T7093
   Entrez10856 → P_Entrez10856  (myocyte)

4735. T7094
   Entrez4188 → P_Entrez4188  (myocyte)

4736. T7095
   Entrez7534 → P_Entrez7534  (myocyte)

4737. T7096
   Entrez55320 → P_Entrez55320  (myocyte)

4738. T7099
   Entrez65056 → P_Entrez65056  (myocyte)

4739. T7100
   Entrez11244 → P_Entrez11244  (myocyte)

4740. T7102
   Entrez2318 → P_Entrez2318  (myocyte)

4741. T7103
   P_Entrez283455 → Entrez283455  (myocyte)

4742. T7104
   Entrez56957 → P_Entrez56957  (myocyte)

4743. T7105
   Entrez9322 → P_Entrez9322  (myocyte)

4744. T7107
   Entrez4842 → P_Entrez4842  (myocyte)

4745. T7108
   Entrez3190 → P_Entrez3190  (myocyte)

4746. T7109
   Entrez4215 → P_Entrez4215  (myocyte)

4747. T7110
   Entrez7798 → P_Entrez7798  (myocyte)

4748. T7111
   Entrez54039 → P_Entrez54039  (myocyte)

4749. T7112
   Entrez154 → P_Entrez154  (myocyte)

4750. T7114
   Entrez1796 → P_Entrez1796  (myocyte)

4751. T7116
   P_Entrez8353 → Entrez8353  (myocyte)

4752. T7120
   Entrez2776 → P_Entrez2776  (myocyte)

4753. T7122
   Entrez2793 → P_Entrez2793  (myocyte)

4754. T7123
   Entrez2308 → P_Entrez2308  (myocyte)

4755. T7126
   Entrez660 → P_Entrez660  (myocyte)

4756. T7127
   Entrez4208 → P_Entrez4208  (myocyte)

4757. T7128
   Entrez5906 → P_Entrez5906  (myocyte)

4758. T7133
   Entrez1195 → P_Entrez1195  (myocyte)

4759. T7134
   Entrez486 → P_Entrez486  (myocyte)

4760. T7135
   Entrez7791 → P_Entrez7791  (myocyte)

4761. T7136
   Entrez5923 → P_Entrez5923  (myocyte)

4762. T7139
   Entrez9088 → P_Entrez9088  (myocyte)

4763. T7141
   Entrez602 → P_Entrez602  (myocyte)

4764. T7142
   Entrez26689 → P_Entrez26689  (myocyte)

4765. T7144
   Entrez4149 → P_Entrez4149  (myocyte)

4766. T7145
   Entrez6601 → P_Entrez6601  (myocyte)

4767. T7148
   Entrez127933 → P_Entrez127933  (myocyte)

4768. T7150
   Entrez1788 → P_Entrez1788  (myocyte)

4769. T7151
   Entrez57567 → P_Entrez57567  (myocyte)

4770. T7152
   Entrez5511 → P_Entrez5511  (myocyte)

4771. T7155
   P_Entrez5256 → Entrez5256  (myocyte)

4772. T7159
   Entrez340156 → P_Entrez340156  (myocyte)

4773. T7160
   Entrez5187 → P_Entrez5187  (myocyte)

4774. T7162
   Entrez4792 → P_Entrez4792  (myocyte)

4775. T7164
   Entrez4194 → P_Entrez4194  (myocyte)

4776. T7165
   Entrez4869 → P_Entrez4869  (myocyte)

4777. T7168
   Entrez219469 → P_Entrez219469  (myocyte)

4778. T7170
   Entrez2768 → P_Entrez2768  (myocyte)

4779. T7172
   P_Entrez472 → Entrez472  (myocyte)

4780. T7173
   Entrez4208 → P_Entrez4208  (myocyte)

4781. T7174
   P_Entrez8359 → Entrez8359  (myocyte)

4782. T7176
   Entrez672 → P_Entrez672  (myocyte)

4783. T7177
   Entrez8321 → P_Entrez8321  (myocyte)

4784. T7180
   Entrez56270 → P_Entrez56270  (myocyte)

4785. T7181
   Entrez2107 → P_Entrez2107  (myocyte)

4786. T7182
   Entrez23283 → P_Entrez23283  (myocyte)

4787. T7183
   Entrez3059 → P_Entrez3059  (myocyte)

4788. T7184
   Entrez5701 → P_Entrez5701  (myocyte)

4789. T7185
   Entrez3727 → P_Entrez3727  (myocyte)

4790. T7186
   Entrez8725 → P_Entrez8725  (myocyte)

4791. T7188
   Entrez5906 → P_Entrez5906  (myocyte)

4792. T7189
   Entrez4998 → P_Entrez4998  (myocyte)

4793. T7190
   P_Entrez440275 → Entrez440275  (myocyte)

4794. T7194
   Entrez219873 → P_Entrez219873  (myocyte)

4795. T7195
   Entrez7428 → P_Entrez7428  (myocyte)

4796. T7197
   Entrez3190 → P_Entrez3190  (myocyte)

4797. T7198
   Entrez2776 → P_Entrez2776  (myocyte)

4798. T7199
   Entrez5878 → P_Entrez5878  (myocyte)

4799. T7201
   Entrez56478 → P_Entrez56478  (myocyte)

4800. T7202
   Entrez390066 → P_Entrez390066  (myocyte)

4801. T7203
   Entrez1104 → P_Entrez1104  (myocyte)

4802. T7204
   Entrez3312 → P_Entrez3312  (myocyte)

4803. T7205
   Entrez4793 → P_Entrez4793  (myocyte)

4804. T7206
   Entrez8326 → P_Entrez8326  (myocyte)

4805. T7208
   Entrez9266 → P_Entrez9266  (myocyte)

4806. T7209
   Entrez100132074 → P_Entrez100132074  (myocyte)

4807. T7210
   Entrez3991 → P_Entrez3991  (myocyte)

4808. T7211
   Entrez8563 → P_Entrez8563  (myocyte)

4809. T7212
   Entrez3059 → P_Entrez3059  (myocyte)

4810. T7213
   Entrez8326 → P_Entrez8326  (myocyte)

4811. T7214
   Entrez4794 → P_Entrez4794  (myocyte)

4812. T7215
   Entrez26682 → P_Entrez26682  (myocyte)

4813. T7217
   Entrez51008 → P_Entrez51008  (myocyte)

4814. T7218
   P_Entrez835 → Entrez835  (myocyte)

4815. T7220
   Entrez56957 → P_Entrez56957  (myocyte)

4816. T7223
   Entrez5567 → P_Entrez5567  (myocyte)

4817. T7224
   Entrez2783 → P_Entrez2783  (myocyte)

4818. T7225
   P_Entrez8294 → Entrez8294  (myocyte)

4819. T7226
   Entrez1398 → P_Entrez1398  (myocyte)

4820. T7229
   Entrez11244 → P_Entrez11244  (myocyte)

4821. T7231
   Entrez7335 → P_Entrez7335  (myocyte)

4822. T7232
   Entrez6429 → P_Entrez6429  (myocyte)

4823. T7234
   Entrez2309 → P_Entrez2309  (myocyte)

4824. T7238
   Entrez2535 → P_Entrez2535  (myocyte)

4825. T7240
   Entrez6426 → P_Entrez6426  (myocyte)

4826. T7241
   Entrez2793 → P_Entrez2793  (myocyte)

4827. T7243
   Entrez55802 → P_Entrez55802  (myocyte)

4828. T7244
   Entrez8326 → P_Entrez8326  (myocyte)

4829. T7245
   Entrez6181 → P_Entrez6181  (myocyte)

4830. T7246
   Entrez5089 → P_Entrez5089  (myocyte)

4831. T7247
   Entrez55616 → P_Entrez55616  (myocyte)

4832. T7248
   Entrez2017 → P_Entrez2017  (myocyte)

4833. T7254
   Entrez2017 → P_Entrez2017  (myocyte)

4834. T7257
   Entrez55616 → P_Entrez55616  (myocyte)

4835. T7261
   Entrez4089 → P_Entrez4089  (myocyte)

4836. T7262
   Entrez7791 → P_Entrez7791  (myocyte)

4837. T7263
   Entrez4090 → P_Entrez4090  (myocyte)

4838. T7267
   Entrez4188 → P_Entrez4188  (myocyte)

4839. T7268
   Entrez402317 → P_Entrez402317  (myocyte)

4840. T7269
   Entrez51096 → P_Entrez51096  (myocyte)

4841. T7270
   Entrez402135 → P_Entrez402135  (myocyte)

4842. T7271
   Entrez10856 → P_Entrez10856  (myocyte)

4843. T7272
   P_Entrez6788 → Entrez6788  (myocyte)

4844. T7273
   Entrez10848 → P_Entrez10848  (myocyte)

4845. T7274
   Entrez10603 → P_Entrez10603  (myocyte)

4846. T7276
   Entrez648044 → P_Entrez648044  (myocyte)

4847. T7279
   Entrez5901 → P_Entrez5901  (myocyte)

4848. T7280
   Entrez390036 → P_Entrez390036  (myocyte)

4849. T7281
   Entrez6050 → P_Entrez6050  (myocyte)

4850. T7282
   Entrez158131 → P_Entrez158131  (myocyte)

4851. T7283
   Entrez138799 → P_Entrez138799  (myocyte)

4852. T1
   Entrez1027 → P_Entrez1027  (myocyte)

4853. T1805
   P_Entrez1027 → Entrez1027  (myocyte)

4854. T1324
   Entrez1027 → P_Entrez1027  (myocyte)

4855. T5722
   P_Entrez1027 → Entrez1027  (myocyte)

4856. T1734
   Entrez1027 → P_Entrez1027  (myocyte)

4857. T2717
   Entrez1027 → P_Entrez1027  (myocyte)

4858. T2832
   Entrez1027 → P_Entrez1027  (myocyte)

4859. T4737
   Entrez1027 → P_Entrez1027  (myocyte)

4860. T5808
   Entrez1027 → P_Entrez1027  (myocyte)

4861. T4
   P_Entrez5925 → Entrez5925  (myocyte)

4862. T2246
   Entrez5925 → P_Entrez5925  (myocyte)

4863. T885
   P_Entrez5925 → Entrez5925  (myocyte)

4864. T2685
   Entrez5925 → P_Entrez5925  (myocyte)

4865. T911
   P_Entrez5925 → Entrez5925  (myocyte)

4866. T2965
   Entrez5925 → P_Entrez5925  (myocyte)

4867. T3418
   Entrez5925 → P_Entrez5925  (myocyte)

4868. T6803
   Entrez5925 → P_Entrez5925  (myocyte)

4869. T6
   Entrez5608 → P_Entrez5608  (myocyte)

4870. T6797
   P_Entrez5608 → Entrez5608  (myocyte)

4871. T140
   Entrez5608 → P_Entrez5608  (myocyte)

4872. T229
   Entrez5608 → P_Entrez5608  (myocyte)

4873. T616
   Entrez5608 → P_Entrez5608  (myocyte)

4874. T1799
   Entrez5608 → P_Entrez5608  (myocyte)

4875. T1857
   Entrez5608 → P_Entrez5608  (myocyte)

4876. T3093
   Entrez5608 → P_Entrez5608  (myocyte)

4877. T5474
   Entrez5608 → P_Entrez5608  (myocyte)

4878. T5727
   Entrez5608 → P_Entrez5608  (myocyte)

4879. T7
   Entrez11200 → P_Entrez11200  (myocyte)

4880. T1078
   P_Entrez11200 → Entrez11200  (myocyte)

4881. T366
   Entrez11200 → P_Entrez11200  (myocyte)

4882. T1806
   P_Entrez11200 → Entrez11200  (myocyte)

4883. T1407
   Entrez11200 → P_Entrez11200  (myocyte)

4884. T5521
   P_Entrez11200 → Entrez11200  (myocyte)

4885. T3083
   Entrez11200 → P_Entrez11200  (myocyte)

4886. T3878
   Entrez11200 → P_Entrez11200  (myocyte)

4887. T5672
   Entrez11200 → P_Entrez11200  (myocyte)

4888. T6387
   Entrez11200 → P_Entrez11200  (myocyte)

4889. T7207
   Entrez11200 → P_Entrez11200  (myocyte)

4890. T11
   P_Entrez59284 → Entrez59284  (myocyte)

4891. T1821
   Entrez59284 → P_Entrez59284  (myocyte)

4892. T159
   P_Entrez59284 → Entrez59284  (myocyte)

4893. T2078
   Entrez59284 → P_Entrez59284  (myocyte)

4894. T202
   P_Entrez59284 → Entrez59284  (myocyte)

4895. T2463
   Entrez59284 → P_Entrez59284  (myocyte)

4896. T336
   P_Entrez59284 → Entrez59284  (myocyte)

4897. T3032
   Entrez59284 → P_Entrez59284  (myocyte)

4898. T404
   P_Entrez59284 → Entrez59284  (myocyte)

4899. T3979
   Entrez59284 → P_Entrez59284  (myocyte)

4900. T1579
   P_Entrez59284 → Entrez59284  (myocyte)

4901. T6751
   Entrez59284 → P_Entrez59284  (myocyte)

4902. T1630
   P_Entrez59284 → Entrez59284  (myocyte)

4903. T6787
   Entrez59284 → P_Entrez59284  (myocyte)

4904. T2013
   P_Entrez59284 → Entrez59284  (myocyte)

4905. T6921
   Entrez59284 → P_Entrez59284  (myocyte)

4906. T2206
   P_Entrez59284 → Entrez59284  (myocyte)

4907. T2408
   P_Entrez59284 → Entrez59284  (myocyte)

4908. T2533
   P_Entrez59284 → Entrez59284  (myocyte)

4909. T2836
   P_Entrez59284 → Entrez59284  (myocyte)

4910. T2904
   P_Entrez59284 → Entrez59284  (myocyte)

4911. T4802
   P_Entrez59284 → Entrez59284  (myocyte)

4912. T5083
   P_Entrez59284 → Entrez59284  (myocyte)

4913. T5929
   P_Entrez59284 → Entrez59284  (myocyte)

4914. T5969
   P_Entrez59284 → Entrez59284  (myocyte)

4915. T6999
   P_Entrez59284 → Entrez59284  (myocyte)

4916. T15
   Entrez51564 → P_Entrez51564  (myocyte)

4917. T2950
   P_Entrez51564 → Entrez51564  (myocyte)

4918. T2154
   Entrez51564 → P_Entrez51564  (myocyte)

4919. T6629
   P_Entrez51564 → Entrez51564  (myocyte)

4920. T18
   Entrez786 → P_Entrez786  (myocyte)

4921. T2317
   P_Entrez786 → Entrez786  (myocyte)

4922. T972
   Entrez786 → P_Entrez786  (myocyte)

4923. T2380
   P_Entrez786 → Entrez786  (myocyte)

4924. T1337
   Entrez786 → P_Entrez786  (myocyte)

4925. T3552
   P_Entrez786 → Entrez786  (myocyte)

4926. T3206
   Entrez786 → P_Entrez786  (myocyte)

4927. T4395
   P_Entrez786 → Entrez786  (myocyte)

4928. T3822
   Entrez786 → P_Entrez786  (myocyte)

4929. T4604
   P_Entrez786 → Entrez786  (myocyte)

4930. T4814
   Entrez786 → P_Entrez786  (myocyte)

4931. T4715
   P_Entrez786 → Entrez786  (myocyte)

4932. T6003
   Entrez786 → P_Entrez786  (myocyte)

4933. T4927
   P_Entrez786 → Entrez786  (myocyte)

4934. T6490
   Entrez786 → P_Entrez786  (myocyte)

4935. T4988
   P_Entrez786 → Entrez786  (myocyte)

4936. T5252
   P_Entrez786 → Entrez786  (myocyte)

4937. T5514
   P_Entrez786 → Entrez786  (myocyte)

4938. T5532
   P_Entrez786 → Entrez786  (myocyte)

4939. T5648
   P_Entrez786 → Entrez786  (myocyte)

4940. T5803
   P_Entrez786 → Entrez786  (myocyte)

4941. T6093
   P_Entrez786 → Entrez786  (myocyte)

4942. T6171
   P_Entrez786 → Entrez786  (myocyte)

4943. T6761
   P_Entrez786 → Entrez786  (myocyte)

4944. T7049
   P_Entrez786 → Entrez786  (myocyte)

4945. T7058
   P_Entrez786 → Entrez786  (myocyte)

4946. T23
   P_Entrez776 → Entrez776  (myocyte)

4947. T1344
   Entrez776 → P_Entrez776  (myocyte)

4948. T1071
   P_Entrez776 → Entrez776  (myocyte)

4949. T1432
   Entrez776 → P_Entrez776  (myocyte)

4950. T1241
   P_Entrez776 → Entrez776  (myocyte)

4951. T1553
   Entrez776 → P_Entrez776  (myocyte)

4952. T1466
   P_Entrez776 → Entrez776  (myocyte)

4953. T1767
   Entrez776 → P_Entrez776  (myocyte)

4954. T1552
   P_Entrez776 → Entrez776  (myocyte)

4955. T1803
   Entrez776 → P_Entrez776  (myocyte)

4956. T1815
   P_Entrez776 → Entrez776  (myocyte)

4957. T1844
   Entrez776 → P_Entrez776  (myocyte)

4958. T2166
   P_Entrez776 → Entrez776  (myocyte)

4959. T4394
   Entrez776 → P_Entrez776  (myocyte)

4960. T2468
   P_Entrez776 → Entrez776  (myocyte)

4961. T5890
   Entrez776 → P_Entrez776  (myocyte)

4962. T2833
   P_Entrez776 → Entrez776  (myocyte)

4963. T6623
   Entrez776 → P_Entrez776  (myocyte)

4964. T3657
   P_Entrez776 → Entrez776  (myocyte)

4965. T6865
   Entrez776 → P_Entrez776  (myocyte)

4966. T4974
   P_Entrez776 → Entrez776  (myocyte)

4967. T5088
   P_Entrez776 → Entrez776  (myocyte)

4968. T5185
   P_Entrez776 → Entrez776  (myocyte)

4969. T5453
   P_Entrez776 → Entrez776  (myocyte)

4970. T5851
   P_Entrez776 → Entrez776  (myocyte)

4971. T5943
   P_Entrez776 → Entrez776  (myocyte)

4972. T6091
   P_Entrez776 → Entrez776  (myocyte)

4973. T6104
   P_Entrez776 → Entrez776  (myocyte)

4974. T6271
   P_Entrez776 → Entrez776  (myocyte)

4975. T6346
   P_Entrez776 → Entrez776  (myocyte)

4976. T26
   P_Entrez286151 → Entrez286151  (myocyte)

4977. T365
   Entrez286151 → P_Entrez286151  (myocyte)

4978. T507
   P_Entrez286151 → Entrez286151  (myocyte)

4979. T1588
   Entrez286151 → P_Entrez286151  (myocyte)

4980. T2967
   P_Entrez286151 → Entrez286151  (myocyte)

4981. T2052
   Entrez286151 → P_Entrez286151  (myocyte)

4982. T5799
   P_Entrez286151 → Entrez286151  (myocyte)

4983. T4094
   Entrez286151 → P_Entrez286151  (myocyte)

4984. T4941
   Entrez286151 → P_Entrez286151  (myocyte)

4985. T31
   Entrez5594 → P_Entrez5594  (myocyte)

4986. T55
   P_Entrez5594 → Entrez5594  (myocyte)

4987. T369
   Entrez5594 → P_Entrez5594  (myocyte)

4988. T685
   P_Entrez5594 → Entrez5594  (myocyte)

4989. T391
   Entrez5594 → P_Entrez5594  (myocyte)

4990. T765
   P_Entrez5594 → Entrez5594  (myocyte)

4991. T410
   Entrez5594 → P_Entrez5594  (myocyte)

4992. T943
   P_Entrez5594 → Entrez5594  (myocyte)

4993. T856
   Entrez5594 → P_Entrez5594  (myocyte)

4994. T1211
   P_Entrez5594 → Entrez5594  (myocyte)

4995. T875
   Entrez5594 → P_Entrez5594  (myocyte)

4996. T1363
   P_Entrez5594 → Entrez5594  (myocyte)

4997. T896
   Entrez5594 → P_Entrez5594  (myocyte)

4998. T1468
   P_Entrez5594 → Entrez5594  (myocyte)

4999. T959
   Entrez5594 → P_Entrez5594  (myocyte)

5000. T1477
   P_Entrez5594 → Entrez5594  (myocyte)

5001. T1219
   Entrez5594 → P_Entrez5594  (myocyte)

5002. T2102
   P_Entrez5594 → Entrez5594  (myocyte)

5003. T1292
   Entrez5594 → P_Entrez5594  (myocyte)

5004. T2268
   P_Entrez5594 → Entrez5594  (myocyte)

5005. T1334
   Entrez5594 → P_Entrez5594  (myocyte)

5006. T4312
   P_Entrez5594 → Entrez5594  (myocyte)

5007. T2304
   Entrez5594 → P_Entrez5594  (myocyte)

5008. T4400
   P_Entrez5594 → Entrez5594  (myocyte)

5009. T2483
   Entrez5594 → P_Entrez5594  (myocyte)

5010. T4689
   P_Entrez5594 → Entrez5594  (myocyte)

5011. T2859
   Entrez5594 → P_Entrez5594  (myocyte)

5012. T4953
   P_Entrez5594 → Entrez5594  (myocyte)

5013. T2952
   Entrez5594 → P_Entrez5594  (myocyte)

5014. T5061
   P_Entrez5594 → Entrez5594  (myocyte)

5015. T3149
   Entrez5594 → P_Entrez5594  (myocyte)

5016. T5749
   P_Entrez5594 → Entrez5594  (myocyte)

5017. T3468
   Entrez5594 → P_Entrez5594  (myocyte)

5018. T5820
   P_Entrez5594 → Entrez5594  (myocyte)

5019. T3886
   Entrez5594 → P_Entrez5594  (myocyte)

5020. T6018
   P_Entrez5594 → Entrez5594  (myocyte)

5021. T4092
   Entrez5594 → P_Entrez5594  (myocyte)

5022. T6094
   P_Entrez5594 → Entrez5594  (myocyte)

5023. T4247
   Entrez5594 → P_Entrez5594  (myocyte)

5024. T6292
   P_Entrez5594 → Entrez5594  (myocyte)

5025. T4260
   Entrez5594 → P_Entrez5594  (myocyte)

5026. T6657
   P_Entrez5594 → Entrez5594  (myocyte)

5027. T4714
   Entrez5594 → P_Entrez5594  (myocyte)

5028. T4728
   Entrez5594 → P_Entrez5594  (myocyte)

5029. T4931
   Entrez5594 → P_Entrez5594  (myocyte)

5030. T4933
   Entrez5594 → P_Entrez5594  (myocyte)

5031. T4983
   Entrez5594 → P_Entrez5594  (myocyte)

5032. T5004
   Entrez5594 → P_Entrez5594  (myocyte)

5033. T5191
   Entrez5594 → P_Entrez5594  (myocyte)

5034. T5416
   Entrez5594 → P_Entrez5594  (myocyte)

5035. T5462
   Entrez5594 → P_Entrez5594  (myocyte)

5036. T5523
   Entrez5594 → P_Entrez5594  (myocyte)

5037. T5752
   Entrez5594 → P_Entrez5594  (myocyte)

5038. T6354
   Entrez5594 → P_Entrez5594  (myocyte)

5039. T6714
   Entrez5594 → P_Entrez5594  (myocyte)

5040. T6870
   Entrez5594 → P_Entrez5594  (myocyte)

5041. T6950
   Entrez5594 → P_Entrez5594  (myocyte)

5042. T6989
   Entrez5594 → P_Entrez5594  (myocyte)

5043. T7137
   Entrez5594 → P_Entrez5594  (myocyte)

5044. T7171
   Entrez5594 → P_Entrez5594  (myocyte)

5045. T39
   P_Entrez5600 → Entrez5600  (myocyte)

5046. T595
   Entrez5600 → P_Entrez5600  (myocyte)

5047. T88
   P_Entrez5600 → Entrez5600  (myocyte)

5048. T794
   Entrez5600 → P_Entrez5600  (myocyte)

5049. T1280
   P_Entrez5600 → Entrez5600  (myocyte)

5050. T1011
   Entrez5600 → P_Entrez5600  (myocyte)

5051. T1615
   P_Entrez5600 → Entrez5600  (myocyte)

5052. T1330
   Entrez5600 → P_Entrez5600  (myocyte)

5053. T1638
   P_Entrez5600 → Entrez5600  (myocyte)

5054. T1860
   Entrez5600 → P_Entrez5600  (myocyte)

5055. T2053
   P_Entrez5600 → Entrez5600  (myocyte)

5056. T2812
   Entrez5600 → P_Entrez5600  (myocyte)

5057. T2846
   P_Entrez5600 → Entrez5600  (myocyte)

5058. T3199
   Entrez5600 → P_Entrez5600  (myocyte)

5059. T3956
   P_Entrez5600 → Entrez5600  (myocyte)

5060. T3410
   Entrez5600 → P_Entrez5600  (myocyte)

5061. T4033
   P_Entrez5600 → Entrez5600  (myocyte)

5062. T3590
   Entrez5600 → P_Entrez5600  (myocyte)

5063. T4419
   P_Entrez5600 → Entrez5600  (myocyte)

5064. T3800
   Entrez5600 → P_Entrez5600  (myocyte)

5065. T4686
   P_Entrez5600 → Entrez5600  (myocyte)

5066. T3946
   Entrez5600 → P_Entrez5600  (myocyte)

5067. T6284
   P_Entrez5600 → Entrez5600  (myocyte)

5068. T5318
   Entrez5600 → P_Entrez5600  (myocyte)

5069. T6830
   P_Entrez5600 → Entrez5600  (myocyte)

5070. T7029
   P_Entrez5600 → Entrez5600  (myocyte)

5071. T41
   Entrez4217 → P_Entrez4217  (myocyte)

5072. T2913
   P_Entrez4217 → Entrez4217  (myocyte)

5073. T324
   Entrez4217 → P_Entrez4217  (myocyte)

5074. T3633
   P_Entrez4217 → Entrez4217  (myocyte)

5075. T6160
   P_Entrez4217 → Entrez4217  (myocyte)

5076. T42
   P_Entrez815 → Entrez815  (myocyte)

5077. T2151
   Entrez815 → P_Entrez815  (myocyte)

5078. T5733
   P_Entrez815 → Entrez815  (myocyte)

5079. T3226
   Entrez815 → P_Entrez815  (myocyte)

5080. T6084
   P_Entrez815 → Entrez815  (myocyte)

5081. T6715
   Entrez815 → P_Entrez815  (myocyte)

5082. T6291
   P_Entrez815 → Entrez815  (myocyte)

5083. T6889
   P_Entrez815 → Entrez815  (myocyte)

5084. T44
   Entrez8471 → P_Entrez8471  (myocyte)

5085. T2989
   P_Entrez8471 → Entrez8471  (myocyte)

5086. T78
   Entrez8471 → P_Entrez8471  (myocyte)

5087. T1604
   Entrez8471 → P_Entrez8471  (myocyte)

5088. T2598
   Entrez8471 → P_Entrez8471  (myocyte)

5089. T3317
   Entrez8471 → P_Entrez8471  (myocyte)

5090. T3789
   Entrez8471 → P_Entrez8471  (myocyte)

5091. T4309
   Entrez8471 → P_Entrez8471  (myocyte)

5092. T5220
   Entrez8471 → P_Entrez8471  (myocyte)

5093. T5839
   Entrez8471 → P_Entrez8471  (myocyte)

5094. T46
   P_Entrez59285 → Entrez59285  (myocyte)

5095. T2749
   Entrez59285 → P_Entrez59285  (myocyte)

5096. T914
   P_Entrez59285 → Entrez59285  (myocyte)

5097. T2782
   Entrez59285 → P_Entrez59285  (myocyte)

5098. T1545
   P_Entrez59285 → Entrez59285  (myocyte)

5099. T3685
   Entrez59285 → P_Entrez59285  (myocyte)

5100. T1837
   P_Entrez59285 → Entrez59285  (myocyte)

5101. T5317
   Entrez59285 → P_Entrez59285  (myocyte)

5102. T1906
   P_Entrez59285 → Entrez59285  (myocyte)

5103. T5836
   Entrez59285 → P_Entrez59285  (myocyte)

5104. T1943
   P_Entrez59285 → Entrez59285  (myocyte)

5105. T6485
   Entrez59285 → P_Entrez59285  (myocyte)

5106. T2108
   P_Entrez59285 → Entrez59285  (myocyte)

5107. T7053
   Entrez59285 → P_Entrez59285  (myocyte)

5108. T3293
   P_Entrez59285 → Entrez59285  (myocyte)

5109. T7191
   Entrez59285 → P_Entrez59285  (myocyte)

5110. T3420
   P_Entrez59285 → Entrez59285  (myocyte)

5111. T3457
   P_Entrez59285 → Entrez59285  (myocyte)

5112. T3602
   P_Entrez59285 → Entrez59285  (myocyte)

5113. T3776
   P_Entrez59285 → Entrez59285  (myocyte)

5114. T4443
   P_Entrez59285 → Entrez59285  (myocyte)

5115. T5584
   P_Entrez59285 → Entrez59285  (myocyte)

5116. T5745
   P_Entrez59285 → Entrez59285  (myocyte)

5117. T6027
   P_Entrez59285 → Entrez59285  (myocyte)

5118. T6033
   P_Entrez59285 → Entrez59285  (myocyte)

5119. T6435
   P_Entrez59285 → Entrez59285  (myocyte)

5120. T51
   P_Entrez9261 → Entrez9261  (myocyte)

5121. T1122
   Entrez9261 → P_Entrez9261  (myocyte)

5122. T7230
   P_Entrez9261 → Entrez9261  (myocyte)

5123. T1139
   Entrez9261 → P_Entrez9261  (myocyte)

5124. T2850
   Entrez9261 → P_Entrez9261  (myocyte)

5125. T4078
   Entrez9261 → P_Entrez9261  (myocyte)

5126. T6147
   Entrez9261 → P_Entrez9261  (myocyte)

5127. T56
   Entrez5606 → P_Entrez5606  (myocyte)

5128. T1263
   P_Entrez5606 → Entrez5606  (myocyte)

5129. T1372
   Entrez5606 → P_Entrez5606  (myocyte)

5130. T1501
   Entrez5606 → P_Entrez5606  (myocyte)

5131. T1745
   Entrez5606 → P_Entrez5606  (myocyte)

5132. T2677
   Entrez5606 → P_Entrez5606  (myocyte)

5133. T3385
   Entrez5606 → P_Entrez5606  (myocyte)

5134. T3743
   Entrez5606 → P_Entrez5606  (myocyte)

5135. T5550
   Entrez5606 → P_Entrez5606  (myocyte)

5136. T6711
   Entrez5606 → P_Entrez5606  (myocyte)

5137. T61
   Entrez25847 → P_Entrez25847  (myocyte)

5138. T609
   P_Entrez25847 → Entrez25847  (myocyte)

5139. T2613
   Entrez25847 → P_Entrez25847  (myocyte)

5140. T921
   P_Entrez25847 → Entrez25847  (myocyte)

5141. T3671
   Entrez25847 → P_Entrez25847  (myocyte)

5142. T930
   P_Entrez25847 → Entrez25847  (myocyte)

5143. T3884
   P_Entrez25847 → Entrez25847  (myocyte)

5144. T4550
   P_Entrez25847 → Entrez25847  (myocyte)

5145. T6467
   P_Entrez25847 → Entrez25847  (myocyte)

5146. T66
   P_Entrez4087 → Entrez4087  (myocyte)

5147. T455
   Entrez4087 → P_Entrez4087  (myocyte)

5148. T661
   P_Entrez4087 → Entrez4087  (myocyte)

5149. T1276
   Entrez4087 → P_Entrez4087  (myocyte)

5150. T2699
   P_Entrez4087 → Entrez4087  (myocyte)

5151. T4195
   Entrez4087 → P_Entrez4087  (myocyte)

5152. T3373
   P_Entrez4087 → Entrez4087  (myocyte)

5153. T4471
   Entrez4087 → P_Entrez4087  (myocyte)

5154. T5413
   Entrez4087 → P_Entrez4087  (myocyte)

5155. T5751
   Entrez4087 → P_Entrez4087  (myocyte)

5156. T6055
   Entrez4087 → P_Entrez4087  (myocyte)

5157. T6576
   Entrez4087 → P_Entrez4087  (myocyte)

5158. T7003
   Entrez4087 → P_Entrez4087  (myocyte)

5159. T67
   P_Entrez64682 → Entrez64682  (myocyte)

5160. T1065
   Entrez64682 → P_Entrez64682  (myocyte)

5161. T730
   P_Entrez64682 → Entrez64682  (myocyte)

5162. T1693
   Entrez64682 → P_Entrez64682  (myocyte)

5163. T1213
   P_Entrez64682 → Entrez64682  (myocyte)

5164. T4570
   Entrez64682 → P_Entrez64682  (myocyte)

5165. T2014
   P_Entrez64682 → Entrez64682  (myocyte)

5166. T6306
   Entrez64682 → P_Entrez64682  (myocyte)

5167. T3452
   P_Entrez64682 → Entrez64682  (myocyte)

5168. T4551
   P_Entrez64682 → Entrez64682  (myocyte)

5169. T68
   Entrez994 → P_Entrez994  (myocyte)

5170. T1751
   P_Entrez994 → Entrez994  (myocyte)

5171. T2191
   Entrez994 → P_Entrez994  (myocyte)

5172. T1785
   P_Entrez994 → Entrez994  (myocyte)

5173. T2239
   Entrez994 → P_Entrez994  (myocyte)

5174. T3612
   Entrez994 → P_Entrez994  (myocyte)

5175. T4182
   Entrez994 → P_Entrez994  (myocyte)

5176. T5075
   Entrez994 → P_Entrez994  (myocyte)

5177. T6833
   Entrez994 → P_Entrez994  (myocyte)

5178. T7149
   Entrez994 → P_Entrez994  (myocyte)

5179. T70
   P_Entrez6262 → Entrez6262  (myocyte)

5180. T1050
   Entrez6262 → P_Entrez6262  (myocyte)

5181. T1189
   P_Entrez6262 → Entrez6262  (myocyte)

5182. T1377
   Entrez6262 → P_Entrez6262  (myocyte)

5183. T1642
   P_Entrez6262 → Entrez6262  (myocyte)

5184. T1891
   Entrez6262 → P_Entrez6262  (myocyte)

5185. T1694
   P_Entrez6262 → Entrez6262  (myocyte)

5186. T2294
   Entrez6262 → P_Entrez6262  (myocyte)

5187. T1993
   P_Entrez6262 → Entrez6262  (myocyte)

5188. T2682
   Entrez6262 → P_Entrez6262  (myocyte)

5189. T2384
   P_Entrez6262 → Entrez6262  (myocyte)

5190. T3782
   Entrez6262 → P_Entrez6262  (myocyte)

5191. T2788
   P_Entrez6262 → Entrez6262  (myocyte)

5192. T4168
   Entrez6262 → P_Entrez6262  (myocyte)

5193. T3538
   P_Entrez6262 → Entrez6262  (myocyte)

5194. T4757
   Entrez6262 → P_Entrez6262  (myocyte)

5195. T4234
   P_Entrez6262 → Entrez6262  (myocyte)

5196. T4389
   P_Entrez6262 → Entrez6262  (myocyte)

5197. T4994
   P_Entrez6262 → Entrez6262  (myocyte)

5198. T5262
   P_Entrez6262 → Entrez6262  (myocyte)

5199. T5308
   P_Entrez6262 → Entrez6262  (myocyte)

5200. T6023
   P_Entrez6262 → Entrez6262  (myocyte)

5201. T6482
   P_Entrez6262 → Entrez6262  (myocyte)

5202. T6545
   P_Entrez6262 → Entrez6262  (myocyte)

5203. T6737
   P_Entrez6262 → Entrez6262  (myocyte)

5204. T7258
   P_Entrez6262 → Entrez6262  (myocyte)

5205. T72
   Entrez5610 → P_Entrez5610  (myocyte)

5206. T227
   P_Entrez5610 → Entrez5610  (myocyte)

5207. T991
   Entrez5610 → P_Entrez5610  (myocyte)

5208. T1583
   P_Entrez5610 → Entrez5610  (myocyte)

5209. T1391
   Entrez5610 → P_Entrez5610  (myocyte)

5210. T2168
   Entrez5610 → P_Entrez5610  (myocyte)

5211. T3396
   Entrez5610 → P_Entrez5610  (myocyte)

5212. T3487
   Entrez5610 → P_Entrez5610  (myocyte)

5213. T3992
   Entrez5610 → P_Entrez5610  (myocyte)

5214. T4066
   Entrez5610 → P_Entrez5610  (myocyte)

5215. T4184
   Entrez5610 → P_Entrez5610  (myocyte)

5216. T4304
   Entrez5610 → P_Entrez5610  (myocyte)

5217. T6777
   Entrez5610 → P_Entrez5610  (myocyte)

5218. T6895
   Entrez5610 → P_Entrez5610  (myocyte)

5219. T7071
   Entrez5610 → P_Entrez5610  (myocyte)

5220. T81
   Entrez140465 → P_Entrez140465  (myocyte)

5221. T3568
   P_Entrez140465 → Entrez140465  (myocyte)

5222. T1971
   Entrez140465 → P_Entrez140465  (myocyte)

5223. T3816
   P_Entrez140465 → Entrez140465  (myocyte)

5224. T6031
   Entrez140465 → P_Entrez140465  (myocyte)

5225. T4141
   P_Entrez140465 → Entrez140465  (myocyte)

5226. T5087
   P_Entrez140465 → Entrez140465  (myocyte)

5227. T6606
   P_Entrez140465 → Entrez140465  (myocyte)

5228. T86
   P_Entrez5161 → Entrez5161  (myocyte)

5229. T2607
   Entrez5161 → P_Entrez5161  (myocyte)

5230. T6164
   P_Entrez5161 → Entrez5161  (myocyte)

5231. T93
   Entrez5580 → P_Entrez5580  (myocyte)

5232. T2789
   P_Entrez5580 → Entrez5580  (myocyte)

5233. T430
   Entrez5580 → P_Entrez5580  (myocyte)

5234. T3065
   P_Entrez5580 → Entrez5580  (myocyte)

5235. T928
   Entrez5580 → P_Entrez5580  (myocyte)

5236. T5615
   P_Entrez5580 → Entrez5580  (myocyte)

5237. T931
   Entrez5580 → P_Entrez5580  (myocyte)

5238. T6764
   P_Entrez5580 → Entrez5580  (myocyte)

5239. T1320
   Entrez5580 → P_Entrez5580  (myocyte)

5240. T7169
   P_Entrez5580 → Entrez5580  (myocyte)

5241. T1424
   Entrez5580 → P_Entrez5580  (myocyte)

5242. T1878
   Entrez5580 → P_Entrez5580  (myocyte)

5243. T2147
   Entrez5580 → P_Entrez5580  (myocyte)

5244. T2198
   Entrez5580 → P_Entrez5580  (myocyte)

5245. T2863
   Entrez5580 → P_Entrez5580  (myocyte)

5246. T3084
   Entrez5580 → P_Entrez5580  (myocyte)

5247. T3313
   Entrez5580 → P_Entrez5580  (myocyte)

5248. T3834
   Entrez5580 → P_Entrez5580  (myocyte)

5249. T3882
   Entrez5580 → P_Entrez5580  (myocyte)

5250. T4256
   Entrez5580 → P_Entrez5580  (myocyte)

5251. T4334
   Entrez5580 → P_Entrez5580  (myocyte)

5252. T4410
   Entrez5580 → P_Entrez5580  (myocyte)

5253. T4960
   Entrez5580 → P_Entrez5580  (myocyte)

5254. T5278
   Entrez5580 → P_Entrez5580  (myocyte)

5255. T5298
   Entrez5580 → P_Entrez5580  (myocyte)

5256. T6178
   Entrez5580 → P_Entrez5580  (myocyte)

5257. T6441
   Entrez5580 → P_Entrez5580  (myocyte)

5258. T6509
   Entrez5580 → P_Entrez5580  (myocyte)

5259. T6784
   Entrez5580 → P_Entrez5580  (myocyte)

5260. T6842
   Entrez5580 → P_Entrez5580  (myocyte)

5261. T7079
   Entrez5580 → P_Entrez5580  (myocyte)

5262. T7132
   Entrez5580 → P_Entrez5580  (myocyte)

5263. T7147
   Entrez5580 → P_Entrez5580  (myocyte)

5264. T95
   P_Entrez779 → Entrez779  (myocyte)

5265. T1493
   Entrez779 → P_Entrez779  (myocyte)

5266. T350
   P_Entrez779 → Entrez779  (myocyte)

5267. T3010
   Entrez779 → P_Entrez779  (myocyte)

5268. T409
   P_Entrez779 → Entrez779  (myocyte)

5269. T3614
   Entrez779 → P_Entrez779  (myocyte)

5270. T491
   P_Entrez779 → Entrez779  (myocyte)

5271. T4215
   Entrez779 → P_Entrez779  (myocyte)

5272. T625
   P_Entrez779 → Entrez779  (myocyte)

5273. T5117
   Entrez779 → P_Entrez779  (myocyte)

5274. T1534
   P_Entrez779 → Entrez779  (myocyte)

5275. T5813
   Entrez779 → P_Entrez779  (myocyte)

5276. T1679
   P_Entrez779 → Entrez779  (myocyte)

5277. T6659
   Entrez779 → P_Entrez779  (myocyte)

5278. T1914
   P_Entrez779 → Entrez779  (myocyte)

5279. T6691
   Entrez779 → P_Entrez779  (myocyte)

5280. T2093
   P_Entrez779 → Entrez779  (myocyte)

5281. T6788
   Entrez779 → P_Entrez779  (myocyte)

5282. T2097
   P_Entrez779 → Entrez779  (myocyte)

5283. T7161
   Entrez779 → P_Entrez779  (myocyte)

5284. T2260
   P_Entrez779 → Entrez779  (myocyte)

5285. T2595
   P_Entrez779 → Entrez779  (myocyte)

5286. T3624
   P_Entrez779 → Entrez779  (myocyte)

5287. T3680
   P_Entrez779 → Entrez779  (myocyte)

5288. T4682
   P_Entrez779 → Entrez779  (myocyte)

5289. T5666
   P_Entrez779 → Entrez779  (myocyte)

5290. T5829
   P_Entrez779 → Entrez779  (myocyte)

5291. T5930
   P_Entrez779 → Entrez779  (myocyte)

5292. T96
   P_Entrez4086 → Entrez4086  (myocyte)

5293. T1754
   Entrez4086 → P_Entrez4086  (myocyte)

5294. T589
   P_Entrez4086 → Entrez4086  (myocyte)

5295. T2858
   Entrez4086 → P_Entrez4086  (myocyte)